One subsystem of iCTH728 (maranasgroup/iCTH669), a genome-scale metabolic model of an organism or community that the file does not name: 46 reactions and 33 genes.
The model file names no subsystems; reactions are grouped by the subsystem or pathway that their identifiers have in BiGG, VMH, KEGG or MetaCyc, so a group may be only a fragment of its pathway.

reaction | equation | compartment | EC | gene rule | PMID
UDP-N-acetylglucosamine 2-epimerase | UDP N acetylglucosamine c => UDP N acetyl D mannosamine c | cytosol | 5.1.3.14 | CLO1313_RS00970_CDS_1 or CLO1313_RS01165_CDS_1 | -
UDP-N-acetylglucosamine 1-carboxyvinyltransferase | Phosphoenolpyruvate_c + UDP N acetylglucosamine c => Phosphate_c + UDP N acetylglucosamine enolpyruvate c | cytosol | 2.5.1.7 | CLO1313_RS01040_CDS_1 or CLO1313_RS15190_CDS_1 or CLO1313_RS06315_CDS_1 | -
UDP-N-acetylenolpyruvoylglucosamine reductase | H plus c + NADPH_c + UDP N acetylglucosamine enolpyruvate c => NADP_c + UDP MurNAc c | cytosol | 1.1.1.158 | CLO1313_RS10735_CDS_1 | -
3-oxoacyl-[acyl-carrier-protein] reductase (n-C4:0) | R 3 Hydroxybutanoyl acyl carrier protein c + NADP_c <=> Acetoacetyl ACP c + H plus c + NADPH_c | cytosol | 1.1.1.100, 2.3.1.85, 2.3.1.86 | CLO1313_RS06515_CDS_1 or CLO1313_RS11540_CDS_1 | -
CDP 4 dehydro 6 deoxyglucose reductase | CDP 4 dehydro 6 deoxy D glucose c + H plus c + NADH_c => CDP 4 dehydro 3 6 dideoxy D glucose c + H2O_c + NAD_c | cytosol | 1.17.1.1 | CLO1313_RS00755_CDS_1 | -
3-hydroxyacyl-[acyl-carrier-protein] dehydratase (n-C10:0) | R 3 Hydroxydecanoyl acyl carrier protein c <=> H2O_c + 2E Decenoyl acp c | cytosol | 2.3.1.85, 2.3.1.86, 4.2.1.59, 4.2.1.60 | CLO1313_RS01090_CDS_1 | -
3-hydroxyacyl-[acyl-carrier-protein] dehydratase (n-C8:0) | R 3 Hydroxyoctanoyl acyl carrier protein c + H plus c <=> H2O_c + 2E Octenoyl acp c | cytosol | 2.3.1.85, 2.3.1.86, 4.2.1.58, 4.2.1.59 | CLO1313_RS01090_CDS_1 | -
3-hydroxyacyl-[acyl-carrier-protein] dehydratase (n-C16:0) | R 3 hydroxypalmitoyl acyl carrierprotein c <=> H2O_c + 2E Hexadecenoyl acp c | cytosol | 2.3.1.85, 2.3.1.86, 4.2.1.61 | CLO1313_RS01090_CDS_1 | -
3-hydroxyacyl-[acyl-carrier-protein] dehydratase (n-C14:0) | HMA_c <=> H2O_c + 2E Tetradecenoyl acp c | cytosol | 2.3.1.85, 2.3.1.86, 4.2.1.61 | CLO1313_RS01090_CDS_1 | -
3-hydroxyacyl-[acyl-carrier-protein] dehydratase (n-C6:0) | D 3 Hydroxyhexanoyl acp c <=> H2O_c + 2E Hexenoyl acp c | cytosol | 2.3.1.85, 2.3.1.86, 4.2.1.58 | CLO1313_RS01090_CDS_1 | -
3-hydroxyacyl-[acyl-carrier-protein] dehydratase (n-C12:0) | D 3 Hydroxydodecanoyl acp c <=> H2O_c + 2E Dodecenoyl acp c | cytosol | 2.3.1.85, 2.3.1.86, 4.2.1.58, 4.2.1.60 | CLO1313_RS01090_CDS_1 | -
3-hydroxyacyl-[acyl-carrier-protein] dehydratase (n-C18:0) | R 3 Hydroxyoctadecanoyl acyl carrierprotein c <=> H2O_c + trans octadec 2 enoyl acyl carrier protein c | cytosol | 4.2.1.-, 4.2.1.59, 4.2.1.134 | CLO1313_RS01090_CDS_1 | -
UDPglucose 6-dehydrogenase | H2O_c + 2 NAD_c + UDP glucose c => 3 H plus c + 2 NADH_c + UDPglucuronate_c | cytosol | 1.1.1.22 | CLO1313_RS04615_CDS_1 | -
Enoyl-[acyl-carrier-protein] reductase (NADH) (n-C4:0 | Butyryl ACP c + NAD_c <=> But 2 enoyl acyl carrier protein c + H plus c + NADH_c | cytosol | 1.3.1.9, 2.3.1.86 | CLO1313_RS03725_CDS_1 | -
3-oxoacyl-[acyl-carrier-protein] reductase (n-C10:0) | R 3 Hydroxydecanoyl acyl carrier protein c + NADP_c <=> 3 oxodecanoyl acp c + H plus c + NADPH_c | cytosol | 1.1.1.100, 2.3.1.85, 2.3.1.86 | CLO1313_RS06515_CDS_1 or CLO1313_RS11540_CDS_1 | -
3-oxoacyl-[acyl-carrier-protein] reductase (n-C8:0) | R 3 Hydroxyoctanoyl acyl carrier protein c + NADP_c <=> 3 oxooctanoyl acp c + H plus c + NADPH_c | cytosol | 1.1.1.100, 2.3.1.85, 2.3.1.86 | CLO1313_RS06515_CDS_1 or CLO1313_RS11540_CDS_1 | -
3-oxoacyl-[acyl-carrier-protein] reductase (n-C16:0) | R 3 hydroxypalmitoyl acyl carrierprotein c + NADP_c <=> 3 oxohexadecanoyl acp c + H plus c + NADPH_c | cytosol | 1.1.1.100, 2.3.1.85, 2.3.1.86 | CLO1313_RS06515_CDS_1 or CLO1313_RS11540_CDS_1 | -
3-oxoacyl-[acyl-carrier-protein] reductase (n-C14:0) | HMA_c + NADP_c <=> 3 oxotetradecanoyl acp c + H plus c + NADPH_c | cytosol | 1.1.1.100, 2.3.1.85, 2.3.1.86 | CLO1313_RS06515_CDS_1 or CLO1313_RS11540_CDS_1 | -
Enoyl-[acyl-carrier-protein] reductase (NADH) (n-C12:0) | Dodecanoyl ACP c + NAD_c <=> H plus c + NADH_c + 2E Dodecenoyl acp c | cytosol | 1.3.1.9, 2.3.1.86 | CLO1313_RS03725_CDS_1 | -
3-oxoacyl-[acyl-carrier-protein] synthase (n-C14:0) | Dodecanoyl ACP c + H plus c + Malonyl acyl carrierprotein c => 3 oxotetradecanoyl acp c + ACP + CO2_c | cytosol | 2.3.1.41, 2.3.1.85, 2.3.1.86, 2.3.1.179 | CLO1313_RS06525_CDS_1 or CLO1313_RS10625_CDS_1 or CLO1313_RS06505_CDS_1 or CLO1313_RS10640_CDS_1 or CLO1313_RS10650_CDS_1 | -
3-oxoacyl-[acyl-carrier-protein] synthase (n-C6:0) | Butyryl ACP c + H plus c + Malonyl acyl carrierprotein c => 3 Oxohexanoyl acp c + ACP + CO2_c | cytosol | 2.3.1.41, 2.3.1.85, 2.3.1.86, 2.3.1.179 | CLO1313_RS06525_CDS_1 | -
3-oxoacyl-[acyl-carrier-protein] reductase (n-C6:0) | D 3 Hydroxyhexanoyl acp c + NADP_c <=> 3 Oxohexanoyl acp c + H plus c + NADPH_c | cytosol | 1.1.1.100, 2.3.1.85, 2.3.1.86 | CLO1313_RS06515_CDS_1 or CLO1313_RS11540_CDS_1 | -
Hexanoyl-[acyl-carrier protein]:malonyl-CoA C-acyltransferase(decarboxylating, oxoacyl- and enoyl-reducing) | Hexanoyl ACP c + NAD_c <=> H plus c + NADH_c + 2E Hexenoyl acp c | cytosol | 1.3.1.9, 2.3.1.86 | CLO1313_RS03725_CDS_1 | -
Octanoyl-[acyl-carrier protein]:malonyl-CoA C-acyltransferase(decarboxylating, oxoacyl- and enoyl-reducing) | NAD_c + Octanoyl ACP c <=> 2 H plus c + NADH_c + 2E Octenoyl acp c | cytosol | 1.3.1.9, 2.3.1.86 | CLO1313_RS03725_CDS_1 | -
Octanoyl-[acyl-carrier protein]:malonyl-[acyl-carrier-protein] C-acyltransferase (decarboxylating) | H plus c + Malonyl acyl carrierprotein c + Octanoyl ACP c => 3 oxodecanoyl acp c + ACP + CO2_c | cytosol | 2.3.1.41, 2.3.1.85, 2.3.1.86, 2.3.1.179 | CLO1313_RS06525_CDS_1 or CLO1313_RS10625_CDS_1 or CLO1313_RS06505_CDS_1 or CLO1313_RS10640_CDS_1 or CLO1313_RS10650_CDS_1 | -
Decanoyl-[acyl-carrier protein]:malonyl-[acyl-carrier-protein] C-acyltransferase (decarboxylating) | Decanoyl ACP c + H plus c + Malonyl acyl carrierprotein c => 3 oxododecanoyl acp c + ACP + CO2_c | cytosol | 2.3.1.41, 2.3.1.85, 2.3.1.86, 2.3.1.179 | CLO1313_RS06525_CDS_1 or CLO1313_RS10625_CDS_1 or CLO1313_RS06505_CDS_1 or CLO1313_RS10640_CDS_1 or CLO1313_RS10650_CDS_1 | -
3-oxoacyl-[acyl-carrier-protein] reductase (n-C12:0) | D 3 Hydroxydodecanoyl acp c + NADP_c <=> 3 oxododecanoyl acp c + H plus c + NADPH_c | cytosol | 1.1.1.100, 2.3.1.85, 2.3.1.86 | CLO1313_RS06515_CDS_1 or CLO1313_RS11540_CDS_1 | -
Tetradecanoyl-[acyl-carrier protein]:malonyl-CoA C-acyltransferase(decarboxylating, oxoacyl- and enoyl-reducing) | NAD_c + Myristoyl ACP c <=> H plus c + NADH_c + 2E Tetradecenoyl acp c | cytosol | 1.3.1.9, 2.3.1.86 | CLO1313_RS03725_CDS_1 | -
Tetradecanoyl-[acyl-carrier protein]:malonyl-[acyl-carrier-protein] C-acyltransferase (decarboxylating) | H plus c + Malonyl acyl carrierprotein c + Myristoyl ACP c => 3 oxohexadecanoyl acp c + ACP + CO2_c | cytosol | 2.3.1.41, 2.3.1.85, 2.3.1.86, 2.3.1.179 | CLO1313_RS06525_CDS_1 or CLO1313_RS10625_CDS_1 or CLO1313_RS06505_CDS_1 or CLO1313_RS10640_CDS_1 or CLO1313_RS10650_CDS_1 | -
Decanoyl-[acyl-carrier protein]:malonyl-CoA C-acyltransferase(decarboxylating, oxoacyl- and enoyl-reducing) | Decanoyl ACP c + NAD_c <=> NADH_c + 2E Decenoyl acp c | cytosol | 1.3.1.9, 2.3.1.86 | CLO1313_RS03725_CDS_1 | -
GDP-D-mannose dehydratase | GDP mannose c <=> GDP 4 dehydro D rhamnose c + H2O_c | cytosol | 4.2.1.47 | - | -
UDP-N-acetylmuramoyl-L-alanine synthetase | L Alanine c + ATP_c + UDP MurNAc c => ADP_c + H plus c + Phosphate_c + UDP N acetylmuramoyl L alanine c | cytosol | 6.3.2.8 | CLO1313_RS01095_CDS_1 | -
UDP-N-acetylmuramoyl-L-alanyl-D-glutamate synthetase | ATP_c + D Glutamate c + UDP N acetylmuramoyl L alanine c => ADP_c + H plus c + Phosphate_c + UDP N acetylmuramoyl L alanyl D glutamate c | cytosol | 6.3.2.9 | CLO1313_RS05955_CDS_1 | -
UDP-N-acetylmuramoyl-L-alanyl-D-glutamate:(L)-meso-2,6-diaminoheptanedioate gamma-ligase (ADP-forming); | meso 2 6 Diaminopimelate c + ATP_c + UDP N acetylmuramoyl L alanyl D glutamate c => ADP_c + H plus c + Phosphate_c + UDP N acetylmuramoyl L alanyl D gamma glutamyl meso 2 6 diaminopimelate c | cytosol | 6.3.2.13 | CLO1313_RS06290_CDS_1 | -
UDP-N-acetylmuramoyl-L-alanyl-D-glutamyl-meso-2,6-diaminopimeloyl-D-alanyl-D-alanine synthetase | ATP_c + Ala Ala c + UDP N acetylmuramoyl L alanyl D gamma glutamyl meso 2 6 diaminopimelate c => ADP_c + H plus c + Phosphate_c + UDP N acetylmuramoyl L alanyl D glutamyl 6 carboxy L lysyl D alanyl D alanine c | cytosol | 6.3.2.10 | CLO1313_RS06295_CDS_1 | -
Glutamine-fructose-6-phosphate transaminase | D fructose 6 phosphate c + L Glutamine c => D Glucosamine phosphate c + L Glutamate c | cytosol | 2.6.1.16 | CLO1313_RS05580_CDS_1 | -
Phosphoglucosamine mutase | D Glucosamine1 phosphate c <=> D Glucosamine phosphate c | cytosol | 5.4.2.10 | CLO1313_RS05575_CDS_1 | -
Glutamate racemase | L Glutamate c <=> D Glutamate c | cytosol | 5.1.1.3 | CLO1313_RS13245_CDS_1 | -
Alpha-D-glucose cytidylyltransferase | CTP_c + Glucose 1 phosphate c => CDP glucose c + PPi_c | cytosol | 2.7.7.33 | CLO1313_RS00770_CDS_1 | -
CDP glucose 4 6 dehydratase | CDP glucose c => CDP 4 dehydro 6 deoxy D glucose c + H2O_c | cytosol | 4.2.1.45 | CLO1313_RS00765_CDS_1 | -
D-alanine-D-alanine ligase (reversible) | 2 D Alanine c + ATP_c => ADP_c + Ala Ala c + H plus c + Phosphate_c | cytosol | 6.3.2.4 | CLO1313_RS13250_CDS_1 | -
hexanoyl-[acyl-carrier protein]:malonyl-[acyl-carrier-protein] C-acyltransferase (decarboxylating) | Hexanoyl ACP c + Malonyl acyl carrierprotein c => 3 oxooctanoyl acp c + ACP + CO2_c | cytosol | 2.3.1.41, 2.3.1.85, 2.3.1.86, 2.3.1.179 | CLO1313_RS06525_CDS_1 or CLO1313_RS10625_CDS_1 or CLO1313_RS06505_CDS_1 or CLO1313_RS10640_CDS_1 or CLO1313_RS10650_CDS_1 | -
UDP-N-acetyl-D-glucosamine:undecaprenyl-diphospho-N-acetylmuramoyl-L-alanyl-gamma-D-glutamyl-meso-2,6-diaminopimeloyl-D-alanyl-D-alanine 4-beta-N-acetylglucosaminlytransferase | UDP N acetylglucosamine c + Undecaprenyl diphospho N acetylmuramoyl L alanyl D glutamyl meso 2 6 diaminopimeloyl D alanyl D alanine c => Undecaprenyl diphospho N acetylmuramoyl N acetylglucosamine L ala D glu meso 2 6 diaminopimeloyl D ala D ala c + UDP_c | cytosol | 2.4.1.227 | CLO1313_RS06310_CDS_1 | -
Glucosamine-1-phosphate N-acetyltransferase | Acetyl CoA c + D Glucosamine1 phosphate c => N Acetyl D glucosamine1 phosphate c + CoA_c + H plus c | cytosol | 2.3.1.157 | CLO1313_RS01110_CDS_1 | -
DTDPglucose 4,6-dehydratase | dTDPglucose_c => dTDP 4 oxo 6 deoxy D glucose c + H2O_c | cytosol | 4.2.1.46 | CLO1313_RS05725_CDS_1 or CLO1313_RS14705_CDS_1 | -
DTDP-4-dehydrorhamnose 3,5-epimerase | dTDP 4 oxo 6 deoxy D glucose c => dTDP 4 oxo L rhamnose c | cytosol | 5.1.3.13 | CLO1313_RS04545_CDS_1 or CLO1313_RS00760_CDS_1 | -

Subsystem: Cell Envelope Biosynthesis